De Novo Triacylglycerol Biosynthesis TG(i-21:0/a-21:0/i-18:0) (SMP0041196, PW042100)

Organism: Homo sapiens
Category: Metabolite Pathway / Metabolic

Description:
A triglyceride (TG, triacylglycerol, TAG, or triacylglyceride) is an ester derived from glycerol and three fatty acids. Triglycerides are the main constituents of body fat in humans and other animals, as well as vegetable fat. They are also present in the blood to enable the bidirectional transference of adipose fat and blood glucose from the liver, and are a major component of human skin oils. (Wikipedia) De novo biosynthesis of triglycerides is also known as the phosphatidic acid pathway, and it is mainly associated with the liver and adipose tissue. All membrane-localized enzymes are coloured dark green in the image. First, dihydroxyacetone phosphate (or glycerone phosphate) from glycolysis is used by the cytosolic enzyme glycerol-3-phosphate dehydrogenase [NAD(+)] to synthesize sn-glycerol 3-phosphate. Second, the mitochondrial outer membrane enzyme glycerol-3-phosphate acyltransferase esterifies an acyl-group to the sn-1 position of sn-glycerol 3-phosphate to form 1-acyl-sn-glycerol 3-phosphate (lysophosphatidic acid or LPA). The next three steps are localized to the endoplasmic reticulum membrane. The enzyme 1-acyl-sn-glycerol-3-phosphate acyltransferase converts LPA into phosphatidic acid (1,2-diacyl-sn-glycerol 3-phosphate) by esterifying an acyl-group to the sn-2 position of the glycerol backbone. Next, magnesium-dependent phosphatidate phosphatase catalyzes the conversion of phosphatidic acid into diacylglycerol. Last, the enzyme diacylglycerol O-acyltransferase synthesizes triacylglycerol from diacylglycerol and a fatty acyl-CoA.

Proteins:
Glycerol-3-phosphate acyltransferase 1, mitochondrial (GPAM, Q9HCL2); Glycerol-3-phosphate dehydrogenase [NAD(+)], cytoplasmic (GPD1, P21695); 1-acyl-sn-glycerol-3-phosphate acyltransferase alpha (AGPAT1, Q99943); Diacylglycerol O-acyltransferase 1 (DGAT1, O75907); Phosphatidate phosphatase LPIN1 (LPIN1, Q14693)

Metabolites:
Anteisoheneicosanoyl-CoA; Coenzyme A; DG(i-21:0/a-21:0/0:0); Dihydroxyacetone phosphate; Glycerol 3-phosphate; Hydrogen Ion; Isoheneicosanoyl-CoA; Isooctadecanoyl-CoA; LPA(i-21:0/0:0); NAD; NADH; PA(i-21:0/a-21:0); Phosphate; TG(i-21:0/a-21:0/i-18:0); Water

Steps:
1. NADH + Dihydroxyacetone phosphate + Hydrogen Ion => NAD + Glycerol 3-phosphate; enzyme: Glycerol-3-phosphate dehydrogenase [NAD(+)], cytoplasmic (GPD1)
2. Isoheneicosanoyl-CoA + Glycerol 3-phosphate => Coenzyme A + LPA(i-21:0/0:0); enzyme: Glycerol-3-phosphate acyltransferase 1, mitochondrial (GPAM)
3. Anteisoheneicosanoyl-CoA + LPA(i-21:0/0:0) => Coenzyme A + PA(i-21:0/a-21:0); enzyme: 1-acyl-sn-glycerol-3-phosphate acyltransferase alpha (AGPAT1)
4. Water + PA(i-21:0/a-21:0) => DG(i-21:0/a-21:0/0:0) + Phosphate; enzyme: Phosphatidate phosphatase LPIN1 (LPIN1)
5. Isooctadecanoyl-CoA + DG(i-21:0/a-21:0/0:0) => Coenzyme A + TG(i-21:0/a-21:0/i-18:0); enzyme: Diacylglycerol O-acyltransferase 1 (DGAT1)

Linked pathways:
Glycolysis via Dihydroxyacetone phosphate

References:
PMID 18238778, PMID 21873652, PMID 16214399, PMID 8944226, PMID 24549054, PMID 7772607, PMID 14702039, PMID 17974005